Valine, leucine and isoleucine degradation in Firmicutes bacterium CAG:124 (metagenomic species pangenome msp_0205)
Subsystem of Gut microbiome atlas model msp_0205, a genome-scale metabolic model of Firmicutes bacterium CAG:124 (metagenomic species pangenome msp_0205). It holds 16 reactions.
The model file names no subsystems; reactions are grouped by the subsystem or pathway that their identifiers have in BiGG, VMH, KEGG or MetaCyc, so a group may be only a fragment of its pathway.

reaction | equation | compartment | EC | gene rule | PMID
rxn00806: L-Leucine:2-oxoglutarate aminotransferase | 2-Oxoglutarate + L-Leucine <-> L-Glutamate + 4MOP | cytosol | 2.6.1.42, 2.6.1.6, 2.6.1.67 | - | -
rxn00903: L-Valine:2-oxoglutarate aminotransferase | 2-Oxoglutarate + L-Valine <-> L-Glutamate + 3-Methyl-2-oxobutanoate | cytosol | 2.6.1.42, 2.6.1.6 | - | -
rxn01575: L-Isoleucine:2-oxoglutarate aminotransferase | 2-Oxoglutarate + L-Isoleucine <-> L-Glutamate + 3MOP | cytosol | 2.6.1.42 | - | -
rxn07434 | TPP + H+ + 3MOP -> CO2 + 2-Methyl-1-hydroxybutyl-TPP | cytosol | 1.2.4.4 | - | -
rxn07435 | Lipoamide + 2-Methyl-1-hydroxybutyl-TPP -> TPP + S-(2-Methylbutanoyl)-dihydrolipoamide-E | cytosol | 1.2.4.4 | - | -
rxn07430 | TPP + H+ + 3-Methyl-2-oxobutanoate -> CO2 + 2-Methyl-1-hydroxypropyl-TPP | cytosol | 1.2.4.4 | - | -
rxn07431 | Lipoamide + 2-Methyl-1-hydroxypropyl-TPP -> TPP + S-(2-Methylpropionyl)-dihydrolipoamide | cytosol | 1.2.4.4 | - | -
rxn07432 | TPP + H+ + 4MOP -> CO2 + 3-Methyl-1-hydroxybutyl-TPP | cytosol | 1.2.4.4 | - | -
rxn07433 | Lipoamide + 3-Methyl-1-hydroxybutyl-TPP -> TPP + S-(3-Methylbutanoyl)-dihydrolipoamide-E | cytosol | 1.2.4.4 | - | -
rxn14109: (S)-3-methyl-2-oxopentanoate:ferredoxin oxidoreductase(decarboxylating | CoA + 3MOP + 2 Oxidizedferredoxin <-> CO2 + H+ + 2-Methylbutyryl-CoA + 2 Reducedferredoxin | cytosol | 1.2.7.7 | - | -
rxn13962: 3-methyl-2-oxobutanoate:ferredoxin oxidoreductase(decarboxylating | CoA + 3-Methyl-2-oxobutanoate + 2 Oxidizedferredoxin <-> CO2 + H+ + Isobutyryl-CoA + 2 Reducedferredoxin | cytosol | 1.2.7.7 | - | -
rxn14152: 4-methyl-2-oxopentanoate:ferredoxin oxidoreductase (decarboxylating | CoA + 4MOP + 2 Oxidizedferredoxin <-> CO2 + H+ + Isovaleryl-CoA + 2 Reducedferredoxin | cytosol | 1.2.7.7 | - | -
rxn01355: Propanoyl-CoA:carbon-dioxide ligase (ADP-forming) | ATP + Propionyl-CoA + H2CO3 -> ADP + Phosphate + H+ + D-methylmalonyl-CoA | cytosol | 6.4.1.3 | - | -
rxn02729: (S)-Methylmalonate semialdehyde:NAD+ oxidoreductase | H2O + NAD + 3-Oxo-2-methylpropanoate -> NADH + 2 H+ + Methylmalonate | cytosol | 1.2.1.3 | - | -
rxn02866: 3-Methylbutanoyl-CoA:(acceptor) 2,3-oxidoreductase | FADH2 + Dimethylacryloyl-CoA -> FAD + Isovaleryl-CoA | cytosol | 1.3.99.3, 1.3.99.10 | - | -
rxn02889: 3-Methylcrotonoyl-CoA:carbon-dioxide ligase (ADP-forming) | ATP + H2CO3 + Dimethylacryloyl-CoA <-> ADP + Phosphate + H+ + 3-Methylglutaconyl-CoA | cytosol | 6.4.1.4 | - | -